Transport, extracellular in Cutibacterium acnes TypeIA2 P acn31 (part 3 of 3)
Subsystem of AGORA2 Cutibacterium acnes TypeIA2 P acn31, a genome-scale metabolic model of Cutibacterium acnes TypeIA2 P acn31, version 2.01. It holds 463 reactions and 122 genes.

302. Nicotinic acid transport by proton symport reversible
   H+ [cytosol] + Nicotinate [cytosol] ⇌ H+ [extracellular space] + Nicotinate [extracellular space]

303. Sodium Proton Antiporter (H:Na Is 1:1)
   H+ [extracellular space] + Sodium [cytosol] ⇌ H+ [cytosol] + Sodium [extracellular space]
   Genes: TIA2EST36_RS01180

304. Transport of Ammonium ion, EC 3.2.1.18
   Ammonium [extracellular space] ⇌ Ammonium [cytosol]

305. nitrate transport in via proton symport
   H+ [extracellular space] + Nitrate [extracellular space] → H+ [cytosol] + Nitrate [cytosol]
   Genes: TIA2EST36_RS01515

306. nitrate transport in via nitrite antiport
   Nitrite [cytosol] + Nitrate [extracellular space] → Nitrite [extracellular space] + Nitrate [cytosol]
   Genes: 1114969.3.538_11.peg

307. transport of D-Glucuronate Nisoldipine (M5) Glucuronide
   Nisoldipine (M5) Glucuronide [extracellular space] → Nisoldipine (M5) Glucuronide [cytosol]
   Genes: 1114969.3.2391_58.peg

308. beta-glucuronidase reaction product export Nisoldipine (M5)
   Nisoldipine (M5) [cytosol] → Nisoldipine (M5) [extracellular space]

309. transport of D-Glucuronate Norverapamil Glucuronide
   Norverapamil Glucuronide [extracellular space] → Norverapamil Glucuronide [cytosol]
   Genes: 1114969.3.2391_58.peg

310. beta-glucuronidase reaction product export Norverapamil
   Norverapamil [cytosol] → Norverapamil [extracellular space]

311. transport of D-Glucuronate N-Hydroxylated Phenacetin Glucuronide
   N-Hydroxylated Phenacetin Glucuronide [extracellular space] → N-Hydroxylated Phenacetin Glucuronide [cytosol]
   Genes: 1114969.3.2391_58.peg

312. beta-glucuronidase reaction product export N-Hydroxylated Phenacetin
   N-Hydroxylated Phenacetin [cytosol] → N-Hydroxylated Phenacetin [extracellular space]

313. O2 transport in via diffusion
   O2 [extracellular space] → O2 [cytosol]

314. transport of D-Glucuronate O-Desmethylepigalantamine Glucuronide
   O-Desmethylepigalantamine Glucuronide [extracellular space] → O-Desmethylepigalantamine Glucuronide [cytosol]
   Genes: 1114969.3.2391_58.peg

315. beta-glucuronidase reaction product export O-Desmethylepigalantamine
   O-Desmethylepigalantamine [cytosol] → O-Desmethylepigalantamine [extracellular space]

316. transport of D-Glucuronate O-Desmethylgalantamine Glucuronide
   O-Desmethylgalantamine Glucuronide [extracellular space] → O-Desmethylgalantamine Glucuronide [cytosol]
   Genes: 1114969.3.2391_58.peg

317. beta-glucuronidase reaction product export O-Desmethylgalantamine
   O-Desmethylgalantamine [cytosol] → O-Desmethylgalantamine [extracellular space]

318. transport of D-Glucuronate Etravarine Monohydroxylated Glucuronide (M7)
   Etravarine Monohydroxylated Glucuronide (M7) [extracellular space] → Etravarine Monohydroxylated Glucuronide (M7) [cytosol]
   Genes: 1114969.3.2391_58.peg

319. beta-glucuronidase reaction product export Etravarine Monohydroxylated (M1  M2  M3)
   Etravarine Monohydroxylated (M1, M2, M3) [cytosol] → Etravarine Monohydroxylated (M1, M2, M3) [extracellular space]

320. transport of D-Glucuronate Phenobarbital O-Glucuronide
   Phenobarbital O-Glucuronide [extracellular space] → Phenobarbital O-Glucuronide [cytosol]
   Genes: 1114969.3.2391_58.peg

321. beta-glucuronidase reaction product export P-Hydroxyphenobarbital
   P-Hydroxyphenobarbital [cytosol] → P-Hydroxyphenobarbital [extracellular space]

322. Oxalate secretion by diffusion
   oxalate(2-) [cytosol] → oxalate(2-) [extracellular space]

323. Lead (Pb+2) ABC transporter
   ATP [cytosol] + H2O [cytosol] + Lead [cytosol] → ADP [cytosol] + H+ [cytosol] + Lead [extracellular space] + phosphate [cytosol]
   Genes: TIA2EST36_RS11080 or TIA2EST36_RS03485

324. L-phenylalanine reversible transport via proton symport
   H+ [extracellular space] + L-phenylalanine [extracellular space] ⇌ H+ [cytosol] + L-phenylalanine [cytosol]
   Genes: 1114969.3.1109_17.peg or 1114969.3.2081_17.peg

325. transport of D-Glucuronate 3-(3-hydroxyphenyl)propionate glucuronide
   3-(3-Hydroxyphenyl)Propionate Glucuronide [extracellular space] → 3-(3-Hydroxyphenyl)Propionate Glucuronide [cytosol]
   Genes: 1114969.3.2391_58.peg

326. beta-glucuronidase reaction product export 3-(3-hydroxyphenyl)propionate
   p-hydroxyphenylpropionic acid [cytosol] → p-hydroxyphenylpropionic acid [extracellular space]

327. transport of D-Glucuronate Phenacetin Glucuronide
   Phenacetin Glucuronide [extracellular space] → Phenacetin Glucuronide [cytosol]
   Genes: 1114969.3.2391_58.peg

328. pimelate transport via diffusion, reversible
   Pimelate [extracellular space] ⇌ Pimelate [cytosol]

329. phosphate transport via ABC system, EC 3.6.3.27
   ATP [cytosol] + H2O [cytosol] + phosphate [extracellular space] → ADP [cytosol] + H+ [cytosol] + 2 phosphate [cytosol]
   Genes: TIA2EST36_RS01710 and TIA2EST36_RS01715 and TIA2EST36_RS01720 and TIA2EST36_RS01705

330. Transport of Orthophosphate, EC 3.2.1.18
   H+ [extracellular space] + phosphate [extracellular space] ⇌ H+ [cytosol] + phosphate [cytosol]
   Genes: TIA2EST36_RS10080

331. Pantothenate sodium symporter
   Sodium [extracellular space] + (R)-Pantothenate [extracellular space] → Sodium [cytosol] + (R)-Pantothenate [cytosol]

332. Propionate transport via proton symport reversible
   H+ [cytosol] + Propionate [cytosol] ⇌ H+ [extracellular space] + Propionate [extracellular space]

333. Diphosphate exporter
   Diphosphate [cytosol] → Diphosphate [extracellular space]
   Genes: TIA2EST36_RS10080

334. transport of D-Glucuronate Probenecid Acyl Beta-D-Glucuronide
   Probenecid Acyl Beta-D-Glucuronide [extracellular space] → Probenecid Acyl Beta-D-Glucuronide [cytosol]
   Genes: 1114969.3.2391_58.peg

335. beta-glucuronidase reaction product export Probenecid
   Probenecid [cytosol] → Probenecid [extracellular space]

336. transport of D-Glucuronate Prontosil Glucuronide
   Prontosil Glucuronide [extracellular space] → Prontosil Glucuronide [cytosol]
   Genes: 1114969.3.2391_58.peg

337. beta-glucuronidase reaction product export Prontosil
   Prontosil [cytosol] → Prontosil [extracellular space]

338. transport of D-Glucuronate Propranolol Glucuronide
   Propranolol Glucuronide [extracellular space] → Propranolol Glucuronide [cytosol]
   Genes: 1114969.3.2391_58.peg

339. beta-glucuronidase reaction product export Propranolol
   Propranolol [cytosol] → Propranolol [extracellular space]

340. L-proline transport via ABC system
   ATP [cytosol] + H2O [cytosol] + L-proline [extracellular space] → ADP [cytosol] + H+ [cytosol] + phosphate [cytosol] + L-proline [cytosol]
   Genes: (TIA2EST36_RS02015 or TIA2EST36_RS07420) or TIA2EST36_RS02000

341. transport of D-Glucuronate Paroxetine Mii Glucuronide
   Paroxetine Mii Glucuronide [extracellular space] → Paroxetine Mii Glucuronide [cytosol]
   Genes: 1114969.3.2391_58.peg

342. beta-glucuronidase reaction product export Paroxetine Mii
   Paroxetine Mii [cytosol] → Paroxetine Mii [extracellular space]

343. transport of D-Glucuronate Paroxetine Mi Glucuronide
   Paroxetine Mi Glucuronide [extracellular space] → Paroxetine Mi Glucuronide [cytosol]
   Genes: 1114969.3.2391_58.peg

344. beta-glucuronidase reaction product export Paroxetine Mi
   Paroxetine Mi [cytosol] → Paroxetine Mi [extracellular space]

345. transport of D-Glucuronate pitavastatin-glucuronide
   pitavastatin-glucuronide [extracellular space] → pitavastatin-glucuronide [cytosol]
   Genes: 1114969.3.2391_58.peg

346. beta-glucuronidase reaction product export pitavastatin
   pitavastatin [cytosol] → pitavastatin [extracellular space]

347. transport of D-Glucuronate pravastatin glucuronide
   pravastatin glucuronide [extracellular space] → pravastatin glucuronide [cytosol]
   Genes: 1114969.3.2391_58.peg

348. beta-glucuronidase reaction product export pravastatin
   pravastatin [cytosol] → pravastatin [extracellular space]

349. Pyridoxine transport via ECF transporter
   ATP [cytosol] + H2O [cytosol] + Pyridoxine [extracellular space] → ADP [cytosol] + H+ [cytosol] + phosphate [cytosol] + Pyridoxine [cytosol]

350. transport of D-Glucuronate Lactam N-Glucuronide Of R406
   Lactam N-Glucuronide Of R406 [extracellular space] → Lactam N-Glucuronide Of R406 [cytosol]
   Genes: 1114969.3.2391_58.peg

351. beta-glucuronidase reaction product export R406
   R406 [cytosol] → R406 [extracellular space]

352. transport of D-Glucuronate Glucuronide R529
   Glucuronide R529 [extracellular space] → Glucuronide R529 [cytosol]
   Genes: 1114969.3.2391_58.peg

353. beta-glucuronidase reaction product export R529
   R529 [cytosol] → R529 [extracellular space]

354. Transport of regorafenib-glucuronide
   regorafenib-N-ß-glucuronide [extracellular space] → regorafenib-N-ß-glucuronide [cytosol]
   Genes: 1114969.3.2391_58.peg

355. beta-glucuronidase reaction product export regorafenib
   Regorafenib [cytosol] → Regorafenib [extracellular space]

356. transport of D-Glucuronate Repaglinide Acyl-Beta-D-Glucuronide
   Repaglinide Acyl-Beta-D-Glucuronide [extracellular space] → Repaglinide Acyl-Beta-D-Glucuronide [cytosol]
   Genes: 1114969.3.2391_58.peg

357. beta-glucuronidase reaction product export Repaglinide
   Repaglinide [cytosol] → Repaglinide [extracellular space]

358. transport of D-Glucuronate SKF 104557 Carbamyl Glucuronide
   SKF 104557 Carbamyl Glucuronide [extracellular space] → SKF 104557 Carbamyl Glucuronide [cytosol]
   Genes: 1114969.3.2391_58.peg

359. beta-glucuronidase reaction product export SKF 104557  (N-Despropyl Ropinirole)
   SKF 104557 (N-Despropyl Ropinirole) [cytosol] → SKF 104557 (N-Despropyl Ropinirole) [extracellular space]

360. transport of D-Glucuronate SKF 96990 Glucuronide
   SKF 96990 Glucuronide [extracellular space] → SKF 96990 Glucuronide [cytosol]
   Genes: 1114969.3.2391_58.peg

361. beta-glucuronidase reaction product export SKF 96990
   SKF 96990 [cytosol] → SKF 96990 [extracellular space]

362. transport of D-Glucuronate SKF 89124 Glucuronide
   SKF 89124 Glucuronide [extracellular space] → SKF 89124 Glucuronide [cytosol]
   Genes: 1114969.3.2391_58.peg

363. beta-glucuronidase reaction product export Hydroxy Ropinirole
   Hydroxy Ropinirole [cytosol] → Hydroxy Ropinirole [extracellular space]

364. transport of D-Glucuronate rosuvastatin-glucuronide
   rosuvastatin-glucuronide [extracellular space] → rosuvastatin-glucuronide [cytosol]
   Genes: 1114969.3.2391_58.peg

365. beta-glucuronidase reaction product export rosuvastatin
   rosuvastatin [cytosol] → rosuvastatin [extracellular space]

366. transport of D-Glucuronate R-6-Hydroxywarfarin Glucuronate
   R-6-Hydroxywarfarin Glucuronate [extracellular space] → R-6-Hydroxywarfarin Glucuronate [cytosol]
   Genes: 1114969.3.2391_58.peg

367. beta-glucuronidase reaction product export R-6-Hydroxywarfarin
   R-6-Hydroxywarfarin [cytosol] → R-6-Hydroxywarfarin [extracellular space]

368. transport of D-Glucuronate R-7-Hydroxy Warfarin Glucuronate
   R-7-Hydroxy Warfarin Glucuronate [extracellular space] → R-7-Hydroxy Warfarin Glucuronate [cytosol]
   Genes: 1114969.3.2391_58.peg

369. beta-glucuronidase reaction product export R-7-Hydroxywarfarin
   R-7-Hydroxywarfarin [cytosol] → R-7-Hydroxywarfarin [extracellular space]

370. transport of D-Glucuronate R-8-Hydroxywarfarin Glucuronate
   R-8-Hydroxywarfarin Glucuronate [extracellular space] → R-8-Hydroxywarfarin Glucuronate [cytosol]
   Genes: 1114969.3.2391_58.peg

371. beta-glucuronidase reaction product export R-8-Hydroxywarfarin
   R-8-Hydroxywarfarin [cytosol] → R-8-Hydroxywarfarin [extracellular space]

372. salicin transport via PEP:Pyr PTS
   Phosphoenolpyruvate [cytosol] + Salicin [extracellular space] → Pyruvate [cytosol] + Salicin 6-phosphate [cytosol]
   Genes: unknown gene and TIA2EST36_RS05495 and TIA2EST36_RS05495 and TIA2EST36_RS01770 and TIA2EST36_RS05495

373. D sorbitol transport via PEPPyr PTS
   Phosphoenolpyruvate [cytosol] + D-glucitol [extracellular space] → Pyruvate [cytosol] + D-Sorbitol 6-phosphate [cytosol]
   Genes: TIA2EST36_RS01770 and TIA2EST36_RS07450 and unknown gene and TIA2EST36_RS07455 and (TIA2EST36_RS07460 or TIA2EST36_RS01790)

374. beta-glucuronidase reaction product export Sb-611855 (Intermediate Of M3)
   Sb-611855 (Intermediate Of M3) [cytosol] → Sb-611855 (Intermediate Of M3) [extracellular space]

375. beta-glucuronidase reaction product export Sb_Y (Intermediate Of M4)
   Sb_Y (Intermediate Of M4) [cytosol] → Sb_Y (Intermediate Of M4) [extracellular space]

376. transport of D-Glucuronate SCH 488128
   SCH 488128 [extracellular space] → SCH 488128 [cytosol]
   Genes: 1114969.3.2391_58.peg

377. transport of D-Glucuronate SCH 57871 Glucuronide
   SCH 57871 Glucuronide [extracellular space] → SCH 57871 Glucuronide [cytosol]
   Genes: 1114969.3.2391_58.peg

378. beta-glucuronidase reaction product export SCH 57871
   SCH 57871 [cytosol] → SCH 57871 [extracellular space]

379. transport of D-Glucuronate Nw 1689 Acyl Glucuronide
   Nw 1689 Acyl Glucuronide [extracellular space] → Nw 1689 Acyl Glucuronide [cytosol]
   Genes: 1114969.3.2391_58.peg

380. beta-glucuronidase reaction product export Nw 1689 (N-Dealkylated Safinamide)
   Nw 1689 (N-Dealkylated Safinamide) [cytosol] → Nw 1689 (N-Dealkylated Safinamide) [extracellular space]

381. transport of D-Glucuronate Sulfathiazole Glucuronide
   Sulfathiazole Glucuronide [extracellular space] → Sulfathiazole Glucuronide [cytosol]
   Genes: 1114969.3.2391_58.peg

382. beta-glucuronidase reaction product export Sulfathiazole
   Sulfathiazole [cytosol] → Sulfathiazole [extracellular space]

383. transport of D-Glucuronate simvastatin-acyl-glucuronide
   simvastatin-acyl-glucuronide [extracellular space] → simvastatin-acyl-glucuronide [cytosol]
   Genes: 1114969.3.2391_58.peg

384. transport of D-Glucuronate 2-Sulfamoylacetylphenol Glucuronide
   2-Sulfamoylacetylphenol Glucuronide [extracellular space] → 2-Sulfamoylacetylphenol Glucuronide [cytosol]
   Genes: 1114969.3.2391_58.peg

385. beta-glucuronidase reaction product export 2-Sulfamoylacetylphenol
   2-Sulfamoylacetylphenol [cytosol] → 2-Sulfamoylacetylphenol [extracellular space]

386. beta-glucuronidase reaction product export simvastatin dihydroxy acid form
   simvastatin dihydroxy acid form [cytosol] → simvastatin dihydroxy acid form [extracellular space]

387. transport of D-Glucuronate SN38 glucuronide
   SN38 glucuronide [extracellular space] → SN38 glucuronide [cytosol]
   Genes: 1114969.3.2391_58.peg

388. beta-glucuronidase reaction product export SN-38 (active metabolite of irinotecan)
   SN-38 [cytosol] → SN-38 [extracellular space]

389. sulfate transport in via proton symport
   H+ [extracellular space] + sulfate [extracellular space] ⇌ H+ [cytosol] + sulfate [cytosol]

390. spermidine transport via ABC system, EC 3.6.3.31
   ATP [cytosol] + H2O [cytosol] + Spermidine [extracellular space] → ADP [cytosol] + H+ [cytosol] + phosphate [cytosol] + Spermidine [cytosol]

391. transport of D-Glucuronate Sulfinpyrazone Glucuronide
   Sulfinpyrazone Glucuronide [extracellular space] → Sulfinpyrazone Glucuronide [cytosol]
   Genes: 1114969.3.2391_58.peg

392. transport of D-Glucuronate Sulfinpyrazone Sulfone Glucuronide
   Sulfinpyrazone Sulfone Glucuronide [extracellular space] → Sulfinpyrazone Sulfone Glucuronide [cytosol]
   Genes: 1114969.3.2391_58.peg

393. beta-glucuronidase reaction product export Sulfinpyrazone Sulfone
   Sulfinpyrazone Sulfone [cytosol] → Sulfinpyrazone Sulfone [extracellular space]

394. beta-glucuronidase reaction product export Sulfinpyrazone
   Sulfinpyrazone [cytosol] → Sulfinpyrazone [extracellular space]

395. transport of D-Glucuronate Sitagliptin M3 (Ether Glucuronide Conjugate Of A Hydroxylated Derivative)
   Sitagliptin M3 (Ether Glucuronide Conjugate Of A Hydroxylated Derivative) [extracellular space] → Sitagliptin M3 (Ether Glucuronide Conjugate Of A Hydroxylated Derivative) [cytosol]
   Genes: 1114969.3.2391_58.peg

396. transport of D-Glucuronate Sitagliptin M4 (N-Carbomyl Glucuronide Conjugate)
   Sitagliptin M4 (N-Carbomyl Glucuronide Conjugate) [extracellular space] → Sitagliptin M4 (N-Carbomyl Glucuronide Conjugate) [cytosol]
   Genes: 1114969.3.2391_58.peg

397. beta-glucuronidase reaction product export Sitagliptin
   Sitagliptin [cytosol] → Sitagliptin [extracellular space]

398. succinate transport via proton symport
   H+ [extracellular space] + Succinate [extracellular space] ⇌ H+ [cytosol] + Succinate [cytosol]

399. sucrose transport via PEP:Pyr PTS, EC 2.7.1.69
   Phosphoenolpyruvate [cytosol] + Sucrose [extracellular space] → Pyruvate [cytosol] + Sucrose 6-phosphate [cytosol]
   Genes: unknown genes and TIA2EST36_RS01770 and unknown gene

400. transport of D-Glucuronate S-4-Hydroxywarfarin Glucuronate
   S-4-Hydroxywarfarin Glucuronate [extracellular space] → S-4-Hydroxywarfarin Glucuronate [cytosol]
   Genes: 1114969.3.2391_58.peg

401. beta-glucuronidase reaction product export S-4-Hydroxywarfarin
   S-4-Hydroxywarfarin [cytosol] → S-4-Hydroxywarfarin [extracellular space]

402. transport of D-Glucuronate S-6-Hydroxywarfarin Glucuronate
   S-6-Hydroxywarfarin Glucuronate [extracellular space] → S-6-Hydroxywarfarin Glucuronate [cytosol]
   Genes: 1114969.3.2391_58.peg

403. beta-glucuronidase reaction product export S-6-Hydroxywarfarin
   S-6-Hydroxywarfarin [cytosol] → S-6-Hydroxywarfarin [extracellular space]

404. transport of D-Glucuronate N-(2-Methyl-3-Chlorophenyl)-Anthranilic Acid
   N-(2-Methyl-3-Chlorophenyl)-Anthranilic Acid [extracellular space] → N-(2-Methyl-3-Chlorophenyl)-Anthranilic Acid [cytosol]
   Genes: 1114969.3.2391_58.peg

405. transport of D-Glucuronate Troglitazone Glucuronide
   Troglitazone Glucuronide [extracellular space] → Troglitazone Glucuronide [cytosol]
   Genes: 1114969.3.2391_58.peg

406. beta-glucuronidase reaction product export Troglitazone
   Troglitazone [cytosol] → Troglitazone [extracellular space]

407. Thiamine Transport in via Proton Antiport
   H+ [cytosol] + Thiamin [extracellular space] ⇌ H+ [extracellular space] + Thiamin [cytosol]
   Genes: TIA2EST36_RS03135 or TIA2EST36_RS10915

408. beta-glucuronidase reaction product export thiomethyl-sulphoxide-conjugate-acetaminophen
   thiomethyl-sulphoxide-conjugate-acetaminophen [cytosol] → thiomethyl-sulphoxide-conjugate-acetaminophen [extracellular space]

409. beta-glucuronidase reaction product export Tolfenamic Acid 1A
   Tolfenamic Acid 1A [cytosol] → Tolfenamic Acid 1A [extracellular space]

410. beta-glucuronidase reaction product export Tolfenamic Acid 1B
   Tolfenamic Acid 1B [cytosol] → Tolfenamic Acid 1B [extracellular space]

411. beta-glucuronidase reaction product export Tolfenamic Acid 1X
   Tolfenamic Acid 1X [cytosol] → Tolfenamic Acid 1X [extracellular space]

412. beta-glucuronidase reaction product export Tolfenamic Acid 2A
   Tolfenamic Acid 2A [cytosol] → Tolfenamic Acid 2A [extracellular space]

413. beta-glucuronidase reaction product export Tolfenamic Acid 2
   Tolfenamic Acid 2 [cytosol] → Tolfenamic Acid 2 [extracellular space]

414. beta-glucuronidase reaction product export Tolfenamic Acid 3
   Tolfenamic Acid 3 [cytosol] → Tolfenamic Acid 3 [extracellular space]

415. beta-glucuronidase reaction product export Tolfenamic Acid 4
   Tolfenamic Acid 4 [cytosol] → Tolfenamic Acid 4 [extracellular space]

416. transport of D-Glucuronate N-(2-Hydroxymethyl-3-Chlorophenyl)-Anthranilic Acid
   N-(2-Hydroxymethyl-3-Chlorophenyl)-Anthranilic Acid [extracellular space] → N-(2-Hydroxymethyl-3-Chlorophenyl)-Anthranilic Acid [cytosol]
   Genes: 1114969.3.2391_58.peg

417. transport of D-Glucuronate N-(2-Hydroxymethyl-3-Chloro-4-Hydroxyphenyl)-Anthranilic Acid
   N-(2-Hydroxymethyl-3-Chloro-4-Hydroxyphenyl)-Anthranilic Acid [extracellular space] → N-(2-Hydroxymethyl-3-Chloro-4-Hydroxyphenyl)-Anthranilic Acid [cytosol]
   Genes: 1114969.3.2391_58.peg

418. transport of D-Glucuronate N-(2-Formyl-3-Chlorophenyl) Anthranilic Acid
   N-(2-Formyl-3-Chlorophenyl) Anthranilic Acid [extracellular space] → N-(2-Formyl-3-Chlorophenyl) Anthranilic Acid [cytosol]
   Genes: 1114969.3.2391_58.peg

419. transport of D-Glucuronate Tolfenamic Acid M4A
   Tolfenamic Acid M4A [extracellular space] → Tolfenamic Acid M4A [cytosol]
   Genes: 1114969.3.2391_58.peg

420. transport of D-Glucuronate N-(2-Methyl-3- Chloro-4-Hydroxyphenyl)-Anthranilic Acid
   N-(2-Methyl-3- Chloro-4-Hydroxyphenyl)-Anthranilic Acid [extracellular space] → N-(2-Methyl-3- Chloro-4-Hydroxyphenyl)-Anthranilic Acid [cytosol]
   Genes: 1114969.3.2391_58.peg

421. transport of D-Glucuronate Tolfenamic Acid M5A
   Tolfenamic Acid M5A [extracellular space] → Tolfenamic Acid M5A [cytosol]
   Genes: 1114969.3.2391_58.peg

422. transport of D-Glucuronate Tolfenamic Acid M5B
   Tolfenamic Acid M5B [extracellular space] → Tolfenamic Acid M5B [cytosol]
   Genes: 1114969.3.2391_58.peg

423. transport of D-Glucuronate N-(2-Carboxy-3-Chlorophenyl)-Anthranilic Acid
   N-(2-Carboxy-3-Chlorophenyl)-Anthranilic Acid [extracellular space] → N-(2-Carboxy-3-Chlorophenyl)-Anthranilic Acid [cytosol]
   Genes: 1114969.3.2391_58.peg

424. transport of D-Glucuronate N-(2-Methyl-3-Chloro-4-Metoxyphenyl)-Anthranilic Acid
   N-(2-Methyl-3-Chloro-4-Metoxyphenyl)-Anthranilic Acid [extracellular space] → N-(2-Methyl-3-Chloro-4-Metoxyphenyl)-Anthranilic Acid [cytosol]
   Genes: 1114969.3.2391_58.peg

425. beta-glucuronidase reaction product export Tolfenamic Acid
   Tolfenamic Acid [cytosol] → Tolfenamic Acid [extracellular space]

426. transport of D-Glucuronate Telmisartan Glucuronide
   Telmisartan Glucuronide [extracellular space] → Telmisartan Glucuronide [cytosol]
   Genes: 1114969.3.2391_58.peg

427. beta-glucuronidase reaction product export Telmisartan
   Telmisartan [cytosol] → Telmisartan [extracellular space]

428. beta-glucuronidase reaction product export thiomethyl-conjugate-acetaminophen
   thiomethyl-conjugate-acetaminophen [cytosol] → thiomethyl-conjugate-acetaminophen [extracellular space]

429. transport of D-Glucuronate Tolcapone N-Acetyl Amino Glucuronide
   Tolcapone N-Acetyl Amino Glucuronide [extracellular space] → Tolcapone N-Acetyl Amino Glucuronide [cytosol]
   Genes: 1114969.3.2391_58.peg

430. beta-glucuronidase reaction product export Tolcapone N-Acetyl Amino Metabolite
   Tolcapone N-Acetyl Amino Metabolite [cytosol] → Tolcapone N-Acetyl Amino Metabolite [extracellular space]

431. transport of D-Glucuronate Tolcapone Amine Glucuronide
   Tolcapone Amine Glucuronide [extracellular space] → Tolcapone Amine Glucuronide [cytosol]
   Genes: 1114969.3.2391_58.peg

432. beta-glucuronidase reaction product export Tolcapone Amine Derivative
   Tolcapone Amine Derivative [cytosol] → Tolcapone Amine Derivative [extracellular space]

433. transport of D-Glucuronate Tolcapone 3-Beta-D-Glucuronide
   Tolcapone 3-Beta-D-Glucuronide [extracellular space] → Tolcapone 3-Beta-D-Glucuronide [cytosol]
   Genes: 1114969.3.2391_58.peg

434. beta-glucuronidase reaction product export Tolcapone?è
   Tolcapone [cytosol] → Tolcapone [extracellular space]

435. beta-glucuronidase reaction product export Tempol Hydroxylamine
   Tempol Hydroxylamine [cytosol] → Tempol Hydroxylamine [extracellular space]

436. transport of D-Glucuronate Tempol 1-O-Glucuronide And 4-O-Glucoside
   Tempol 1-O-Glucuronide And 4-O-Glucoside [extracellular space] → Tempol 1-O-Glucuronide And 4-O-Glucoside [cytosol]
   Genes: 1114969.3.2391_58.peg

437. transport of D-Glucuronate Tempol 4-O-Glucuronide
   Tempol 4-O-Glucuronide [extracellular space] → Tempol 4-O-Glucuronide [cytosol]
   Genes: 1114969.3.2391_58.peg

438. beta-glucuronidase reaction product export Tempol 4-O-Glucoside
   Tempol 4-O-Glucoside [cytosol] → Tempol 4-O-Glucoside [extracellular space]

439. trehalose transport via PEP:Pyr PTS, EC 2.7.1.69
   Phosphoenolpyruvate [cytosol] + Trehalose [extracellular space] → Pyruvate [cytosol] + alpha,alpha-Trehalose 6-phosphate [cytosol]
   Genes: TIA2EST36_RS01770 and unknown genes

440. L-tryptophan reversible transport via proton symport
   H+ [extracellular space] + L-tryptophan [extracellular space] ⇌ H+ [cytosol] + L-tryptophan [cytosol]
   Genes: 1114969.3.1109_17.peg or 1114969.3.2081_17.peg

441. transport of D-Glucuronate thiomethyl-sulphoxide-acetaminophen-glucuronide
   thiomethyl-sulphoxide-acetaminophen-glucuronide [extracellular space] → thiomethyl-sulphoxide-acetaminophen-glucuronide [cytosol]
   Genes: 1114969.3.2391_58.peg

442. L-tyrosine reversible transport via proton symport
   H+ [extracellular space] + L-tyrosine [extracellular space] ⇌ H+ [cytosol] + L-tyrosine [cytosol]
   Genes: 1114969.3.1109_17.peg or 1114969.3.2081_17.peg

443. uracil transport in via proton symport reversible
   H+ [extracellular space] + uracil [extracellular space] ⇌ H+ [cytosol] + uracil [cytosol]
   Genes: (TIA2EST36_RS03135 or TIA2EST36_RS10915) or TIA2EST36_RS02615

444. L-valine reversible transport via proton symport
   H+ [extracellular space] + L-valine [extracellular space] ⇌ H+ [cytosol] + L-valine [cytosol]
   Genes: TIA2EST36_RS09985

445. L-Valine Transport in via Sodium Symport
   Sodium [extracellular space] + L-valine [extracellular space] → Sodium [cytosol] + L-valine [cytosol]
   Genes: 1114969.3.2071_27.peg

446. Transport of estriol-16-glucuronide
   16-Glucuronide-estriol [extracellular space] → 16-Glucuronide-estriol [cytosol]
   Genes: 1114969.3.2391_58.peg

447. Postulated Transport Reaction
   Riboflavin [extracellular space] ⇌ Riboflavin [cytosol]
   Genes: 1114969.3.1479.peg

448. Y+Lat2 Utilized Transport
   L-arginine [extracellular space] + Ornithine [cytosol] ⇌ L-arginine [cytosol] + Ornithine [extracellular space]
   Genes: 1114969.3.1055.peg or 1114969.3.615.peg

449. Major Facilitator(MFS) TCDB:2.A.1.14.6
   Chloride [extracellular space] ⇌ Chloride [cytosol]
   Genes: TIA2EST36_RS11140 or WP_002522704.1 or TIA2EST36_RS00395 or WP_002515888.1

450. Major Facilitator (Mfs) Tcdb:2.A.18.8.1
   H+ [extracellular space] + L-serine [extracellular space] → H+ [cytosol] + L-serine [cytosol]

451. Major Facilitator (Mfs) Tcdb:2.A.1.44.1
   L-serine [extracellular space] ⇌ L-serine [cytosol]
   Genes: 1114969.3.240_12.peg or 1114969.3.241_12.peg

452. Copper transport via ABC system, EC 3.6.3.4
   ATP [cytosol] + Cu2+ [extracellular space] + H2O [cytosol] → ADP [cytosol] + Cu2+ [cytosol] + H+ [cytosol] + phosphate [cytosol]
   Genes: TIA2EST36_RS03485 or TIA2EST36_RS11080

453. Copper export via ATPase, EC 3.6.3, 3.6.3.4
   ATP [cytosol] + Cu2+ [cytosol] + H2O [cytosol] → ADP [cytosol] + Cu2+ [extracellular space] + H+ [cytosol] + phosphate [cytosol]
   Genes: TIA2EST36_RS03485 or TIA2EST36_RS11080

454. transport of D-Glucuronate Hesperetin 3-O-Glucuronide (Aglycone Of Hesperidin)
   Hesperetin 3-O-Glucuronide (Aglycone Of Hesperidin) [extracellular space] → Hesperetin 3-O-Glucuronide (Aglycone Of Hesperidin) [cytosol]
   Genes: 1114969.3.2391_58.peg

455. beta-glucuronidase reaction product export Hesperetin 3-O-Glucuronide (Aglycone Of Hesperidin)
   Hesperetin 3-O-Glucuronide (Aglycone Of Hesperidin) [cytosol] → Hesperetin 3-O-Glucuronide (Aglycone Of Hesperidin) [extracellular space]

456. transport of D-Glucuronate Hesperetin 7-O-Glucuronide (Aglycone Of Hesperidin)
   Hesperetin 7-O-Glucuronide (Aglycone Of Hesperidin) [extracellular space] → Hesperetin 7-O-Glucuronide (Aglycone Of Hesperidin) [cytosol]
   Genes: 1114969.3.2391_58.peg

457. beta-glucuronidase reaction product export Hesperetin 7-O-Glucuronide (Aglycone Of Hesperidin)
   Hesperetin 7-O-Glucuronide (Aglycone Of Hesperidin) [cytosol] → Hesperetin 7-O-Glucuronide (Aglycone Of Hesperidin) [extracellular space]

458. magnesium transport via ABC system, EC 3.6.3.2
   ATP [cytosol] + H2O [cytosol] + magnesium [extracellular space] → ADP [cytosol] + H+ [cytosol] + magnesium [cytosol] + phosphate [cytosol]

459. magnesium transport in/out via permease (no H+)
   magnesium [cytosol] ⇌ magnesium [extracellular space]
   Genes: (WP_002515179.1 or WP_002517616.1) or TIA2EST36_RS08480

460. D-ribose transport out via ABC system
   ATP [cytosol] + H2O [cytosol] + D-ribose [cytosol] → ADP [cytosol] + H+ [cytosol] + phosphate [cytosol] + D-ribose [extracellular space]
   Genes: TIA2EST36_RS00080 and TIA2EST36_RS00090 and TIA2EST36_RS00085 and TIA2EST36_RS00100

461. D-ribose transport via ABC system, EC 3.6.3.17
   ATP [cytosol] + H2O [cytosol] + D-ribose [extracellular space] → ADP [cytosol] + H+ [cytosol] + phosphate [cytosol] + D-ribose [cytosol]
   Genes: TIA2EST36_RS00090 and TIA2EST36_RS00080 and TIA2EST36_RS00100 and TIA2EST36_RS00085

462. transport of D-Glucuronate N-(2-Methyl-3-Chloro-5-Hydroxyphenyl)-Anthranilic Acid
   N-(2-Methyl-3-Chloro-5-Hydroxyphenyl)-Anthranilic Acid [extracellular space] → N-(2-Methyl-3-Chloro-5-Hydroxyphenyl)-Anthranilic Acid [cytosol]
   Genes: 1114969.3.2391_58.peg

463. beta-glucuronidase reaction product export N-(2-Methyl-3-Chloro-5-Hydroxyphenyl)-Anthranilic Acid
   N-(2-Methyl-3-Chloro-5-Hydroxyphenyl)-Anthranilic Acid [cytosol] → N-(2-Methyl-3-Chloro-5-Hydroxyphenyl)-Anthranilic Acid [extracellular space]